One subsystem of SRR9274739.asm1 (Gibbons-Lab/2021_microbiome_course_data), a genome-scale metabolic model of an organism or community that the file does not name: 6 reactions and 8 genes.
The model file names no subsystems; reactions are grouped by the subsystem or pathway that their identifiers have in BiGG, VMH, KEGG or MetaCyc, so a group may be only a fragment of its pathway.

- Crotonoyl-CoA + H+ + NADH -> Butanoyl-CoA + NAD+ in the cytosol. Acyl-CoA dehydrogenase (butanoyl-CoA) (EC 1.3.1.44, 1.3.1.9, 1.3.99.2), encoded by k141_143_34. KEGG R01171; MetaNetX MNXR95305.
- H+ + Trans-Hex-2-enoyl-CoA + NADH <-> Hexanoyl-CoA (n-C6:0CoA) + NAD+ in the cytosol. Acyl-CoA dehydrogenase (hexanoyl-CoA) (EC 1.3.1.44), encoded by k141_143_34. MetaNetX MNXR95308.
- NAD+ + Octanoyl-CoA (n-C8:0CoA) <-> H+ + NADH + Trans-Oct-2-enoyl-CoA in the cytosol. Acyl-CoA dehydrogenase (octanoyl-CoA) (EC 1.3.99.3), encoded by k141_143_34. MetaNetX MNXR95310.
- ATP + CoA + Tetradecanoate (n-C14:0) -> AMP + Diphosphate + Tetradecanoyl-CoA (n-C14:0CoA) in the cytosol. Fatty acid  CoA ligase  tetradecanoate, encoded by k141_120_97 or k141_16_97 or k141_35_39 or k141_45_9 or k141_5_30 or k141_78_38. MetaNetX MNXR99145.
- NAD+ + Tetradecanoyl-CoA (n-C14:0CoA) <-> H+ + NADH + Trans-Tetradec-2-enoyl-CoA in the cytosol. Acyl-CoA dehydrogenase (tetradecanoyl-CoA) (EC 1.3.99.3), encoded by k141_143_34. MetaNetX MNXR95315.
- (S)-3-Hydroxybutanoyl-CoA + 4 H+ -> Crotonyl-CoA + H2O in the cytosol. HBCH, encoded by k141_27_36.

Subsystem: Fatty Acid Degradation